Oxidative Phosphorylation in Escherichia coli (genome 562.50417)
Subsystem of BiGGr 562_50417, a genome-scale metabolic model of Escherichia coli (genome 562.50417). It holds 49 reactions and 92 genes.
The model file names no subsystems; reactions are grouped by the subsystem or pathway that their identifiers have in BiGG, VMH, KEGG or MetaCyc, so a group may be only a fragment of its pathway.

reaction | equation | compartment | EC | gene rule | PMID
glycerol-3-phosphate dehydrogenase (ubiquinone-8) | sn-glycerol 3-phosphate(2-) + ubiquinone-8 -> glycerone phosphate(2-) + ubiquinol-8 | cytosol | - | (IFLNKPJJ_01608 and IFLNKPJJ_01609 and IFLNKPJJ_01610) or IFLNKPJJ_00366 | -
gamma-butyrobetainyl-CoA: carnitine CoA transferase | gamma-butyrobetainyl-CoA(3-) + (R)-carnitine <-> (R)-carnitinyl-CoA(3-) + 4-(trimethylammonio)butanoate | cytosol | 2.8.3.21 | IFLNKPJJ_03747 | -
crotonobetainyl-CoA: carnitine CoA transferase | (R)-carnitine + (E)-4-(trimethylammonio)but-2-enoyl-CoA(3-) <-> (R)-carnitinyl-CoA(3-) + (E)-4-(trimethylammonio)but-2-enoate | cytosol | 2.8.3.21 | IFLNKPJJ_03747 | -
Carnityl-CoA dehydratse | (R)-carnitinyl-CoA(3-) <-> (E)-4-(trimethylammonio)but-2-enoyl-CoA(3-) + H2O | cytosol | 4.2.1.149 | IFLNKPJJ_03749 | -
carnitine-CoA racemase | (R)-carnitinyl-CoA(3-) <-> (S)-carnitinyl-CoA(3-) | cytosol | 5.1.1 | IFLNKPJJ_03749 | -
Crotonobetaine-CoA Ligase | ATP(4-) + coenzyme A(4-) + (E)-4-(trimethylammonio)but-2-enoate -> ADP(3-) + (E)-4-(trimethylammonio)but-2-enoyl-CoA(3-) + phosphate | cytosol | - | IFLNKPJJ_03748 | -
ATP synthase (four protons for one ATP) (periplasm) | ADP(3-) [cytosol] + 4 hydron [periplasm] + phosphate [cytosol] <-> ATP(4-) [cytosol] + H2O [cytosol] + 3 hydron [cytosol] | several | 3.6.3.14 | (IFLNKPJJ_04553 and IFLNKPJJ_04561 and IFLNKPJJ_04559 and IFLNKPJJ_04557 and IFLNKPJJ_04558 and IFLNKPJJ_04560 and IFLNKPJJ_04554 and IFLNKPJJ_04556 and IFLNKPJJ_04555) or (IFLNKPJJ_04561 and IFLNKPJJ_04559 and IFLNKPJJ_04557 and IFLNKPJJ_04558 and IFLNKPJJ_04560 and IFLNKPJJ_04554 and IFLNKPJJ_04556 and IFLNKPJJ_04555) | -
polyphosphate kinase | ATP(4-) + diphosphate(3-) -> ADP(3-) + triphosphate(4-) | cytosol | - | IFLNKPJJ_01364 | -
polyphosphate kinase | ATP(4-) + phosphate -> ADP(3-) + diphosphate(3-) | cytosol | - | IFLNKPJJ_01364 | -
D-Carnitine-CoA Ligase | ATP(4-) + coenzyme A(4-) + (S)-carnitine -> ADP(3-) + (S)-carnitinyl-CoA(3-) + phosphate | cytosol | - | IFLNKPJJ_03748 | -
Carnitine-CoA Ligase | ATP(4-) + coenzyme A(4-) + (R)-carnitine -> ADP(3-) + (R)-carnitinyl-CoA(3-) + phosphate | cytosol | - | IFLNKPJJ_03748 | -
NADH dehydrogenase (demethylmenaquinone-8 & 0 protons) | 2-demethylmenaquinone-8 + hydron + NADH(2-) -> 2-demethylmenaquinol-8 + NAD(1-) | cytosol | - | IFLNKPJJ_02677 or IFLNKPJJ_02778 or IFLNKPJJ_03739 or IFLNKPJJ_04583 | -
Trimethylamine N-oxide reductase (demethylmenaquinol 8) | 2-demethylmenaquinol-8 + hydron + trimethylamine N-oxide -> 2-demethylmenaquinone-8 + H2O + trimethylammonium | cytosol | - | IFLNKPJJ_02890 and IFLNKPJJ_02889 and IFLNKPJJ_02891 | -
glycerol-3-phosphate dehydrogenase (demethylmenaquinone-8) | 2-demethylmenaquinone-8 + sn-glycerol 3-phosphate(2-) -> 2-demethylmenaquinol-8 + glycerone phosphate(2-) | cytosol | 1.1.99.5 | IFLNKPJJ_01608 and IFLNKPJJ_01609 and IFLNKPJJ_01610 | -
Dimethyl sulfoxide reductase (Demethylmenaquinol 8) | 2-demethylmenaquinol-8 + dimethyl sulfoxide -> 2-demethylmenaquinone-8 + dimethyl sulfide + H2O | cytosol | - | IFLNKPJJ_02890 and IFLNKPJJ_02889 and IFLNKPJJ_02891 | -
NADPH Quinone Reductase (2-Demethylmenaquinone-8) | 2-demethylmenaquinone-8 + hydron + NADPH(4-) -> 2-demethylmenaquinol-8 + NADP(3-) | cytosol | - | IFLNKPJJ_00761 | -
Trimethylamine N-oxide reductase (demethylmenaquinol 8) (periplasm) | 2-demethylmenaquinol-8 [cytosol] + hydron [periplasm] + trimethylamine N-oxide [periplasm] -> 2-demethylmenaquinone-8 [cytosol] + H2O [periplasm] + trimethylammonium [periplasm] | several | - | (IFLNKPJJ_02785 and IFLNKPJJ_02786) or (IFLNKPJJ_01950 and IFLNKPJJ_01949) | -
Hydrogenase (Demethylmenaquinone-8: 2 protons) (periplasm) | 2-demethylmenaquinone-8 [cytosol] + dihydrogen [cytosol] + 2 hydron [cytosol] -> 2-demethylmenaquinol-8 [cytosol] + 2 hydron [periplasm] | several | 1.18.99.1 | (IFLNKPJJ_02812 and IFLNKPJJ_02811 and IFLNKPJJ_02813) or (IFLNKPJJ_00793 and IFLNKPJJ_00790 and IFLNKPJJ_00791 and IFLNKPJJ_00792) | -
Dimethyl sulfoxide reductase (Demethylmenaquinol 8) (periplasm) | 2-demethylmenaquinol-8 [cytosol] + dimethyl sulfoxide [periplasm] -> 2-demethylmenaquinone-8 [cytosol] + dimethyl sulfide [periplasm] + H2O [periplasm] | several | - | IFLNKPJJ_01950 and IFLNKPJJ_01949 | -
NADH dehydrogenase (demethylmenaquinone-8 & 3 protons) (periplasm) | 2-demethylmenaquinone-8 [cytosol] + 4 hydron [cytosol] + NADH(2-) [cytosol] -> 2-demethylmenaquinol-8 [cytosol] + 3 hydron [periplasm] + NAD(1-) [cytosol] | several | 1.6.5.3 | IFLNKPJJ_01572 and IFLNKPJJ_01574 and IFLNKPJJ_01567 and IFLNKPJJ_01569 and IFLNKPJJ_01573 and IFLNKPJJ_01563 and IFLNKPJJ_01575 and IFLNKPJJ_01564 and IFLNKPJJ_01568 and IFLNKPJJ_01570 and IFLNKPJJ_01565 and IFLNKPJJ_01571 and IFLNKPJJ_01566 | -
NAD(P) transhydrogenase (periplasm) | 2 hydron [periplasm] + NADH(2-) [cytosol] + NADP(3-) [cytosol] -> 2 hydron [cytosol] + NAD(1-) [cytosol] + NADPH(4-) [cytosol] | several | 1.6.1.1 | IFLNKPJJ_02218 and IFLNKPJJ_02217 | -
NADH dehydrogenase (menaquinone-8 & 0 protons) | hydron + menaquinone-8 + NADH(2-) -> menaquinol-8 + NAD(1-) | cytosol | - | IFLNKPJJ_02677 or IFLNKPJJ_04583 or IFLNKPJJ_03739 or IFLNKPJJ_02778 | -
Dimethyl sulfoxide reductase (Menaquinol 8) | dimethyl sulfoxide + menaquinol-8 -> dimethyl sulfide + H2O + menaquinone-8 | cytosol | - | (IFLNKPJJ_02231 and IFLNKPJJ_02230 and IFLNKPJJ_02232 and IFLNKPJJ_02233) or (IFLNKPJJ_02890 and IFLNKPJJ_02889 and IFLNKPJJ_02891) | -
glycerol-3-phosphate dehydrogenase (menaquinone-8) | sn-glycerol 3-phosphate(2-) + menaquinone-8 -> glycerone phosphate(2-) + menaquinol-8 | cytosol | - | IFLNKPJJ_01608 and IFLNKPJJ_01609 and IFLNKPJJ_01610 | -
Trimethylamine N-oxide reductase (menaquinol 8) | hydron + menaquinol-8 + trimethylamine N-oxide -> H2O + menaquinone-8 + trimethylammonium | cytosol | - | (IFLNKPJJ_02890 and IFLNKPJJ_02889 and IFLNKPJJ_02891) or (IFLNKPJJ_02231 and IFLNKPJJ_02230 and IFLNKPJJ_02232 and IFLNKPJJ_02233) | -
Hydrogenase (menaquinone8: 2 protons) (periplasm) | dihydrogen [cytosol] + 2 hydron [cytosol] + menaquinone-8 [cytosol] -> 2 hydron [periplasm] + menaquinol-8 [cytosol] | several | - | (IFLNKPJJ_02812 and IFLNKPJJ_02811 and IFLNKPJJ_02813) or (IFLNKPJJ_00793 and IFLNKPJJ_00790 and IFLNKPJJ_00791 and IFLNKPJJ_00792) | -
Trimethylamine N-oxide reductase (menaquinol 8) (periplasm) | hydron [periplasm] + menaquinol-8 [cytosol] + trimethylamine N-oxide [periplasm] -> H2O [periplasm] + menaquinone-8 [cytosol] + trimethylammonium [periplasm] | several | - | (IFLNKPJJ_02785 and IFLNKPJJ_02786) or (IFLNKPJJ_01950 and IFLNKPJJ_01949) | -
L-Lactate dehydrogenase (menaquinone) | (S)-lactate + menaquinone-8 -> menaquinol-8 + pyruvate | cytosol | 1.1.2.3 | (IFLNKPJJ_03517 and IFLNKPJJ_03515 and IFLNKPJJ_03516) or IFLNKPJJ_00142 | -
Dimethyl sulfoxide reductase (Menaquinol 8) (periplasm) | dimethyl sulfoxide [periplasm] + menaquinol-8 [cytosol] -> dimethyl sulfide [periplasm] + H2O [periplasm] + menaquinone-8 [cytosol] | several | - | IFLNKPJJ_01950 and IFLNKPJJ_01949 | -
NADPH Quinone Reductase (Menaquinone-8) | hydron + menaquinone-8 + NADPH(4-) -> menaquinol-8 + NADP(3-) | cytosol | - | IFLNKPJJ_00761 | -
cytochrome oxidase bd (menaquinol-8: 2 protons) (periplasm) | 2 hydron [cytosol] + menaquinol-8 [cytosol] + 0.5 dioxygen [cytosol] -> H2O [cytosol] + 2 hydron [periplasm] + menaquinone-8 [cytosol] | several | - | IFLNKPJJ_02807 and IFLNKPJJ_02806 | -
NADH dehydrogenase (menaquinone-8 & 3 protons) (periplasm) | 4 hydron [cytosol] + menaquinone-8 [cytosol] + NADH(2-) [cytosol] -> 3 hydron [periplasm] + menaquinol-8 [cytosol] + NAD(1-) [cytosol] | several | 1.6.5.3 | IFLNKPJJ_01572 and IFLNKPJJ_01574 and IFLNKPJJ_01567 and IFLNKPJJ_01569 and IFLNKPJJ_01573 and IFLNKPJJ_01563 and IFLNKPJJ_01575 and IFLNKPJJ_01564 and IFLNKPJJ_01568 and IFLNKPJJ_01570 and IFLNKPJJ_01565 and IFLNKPJJ_01571 and IFLNKPJJ_01566 | -
quinol monooxygenase (menaquinol 8) | menaquinol-8 + 2 dioxygen -> 2 hydron + menaquinone-8 + 2 superoxide | cytosol | - | IFLNKPJJ_00760 | -
nitrite Reductase (NADH) | 5 hydron + 3 NADH(2-) + nitrite -> 2 H2O + 3 NAD(1-) + ammonium | cytosol | 1.7.1.15, 1.7.1.4 | IFLNKPJJ_00424 and IFLNKPJJ_00425 | -
NAD transhydrogenase | NAD(1-) + NADPH(4-) -> NADH(2-) + NADP(3-) | cytosol | 1.6.1.1, 1.6.1.2, 1.6.1.3 | IFLNKPJJ_04325 | -
NADH dehydrogenase (ubiquinone-8 ) | hydron + NADH(2-) + ubiquinone-8 -> NAD(1-) + ubiquinol-8 | cytosol | - | IFLNKPJJ_02677 or IFLNKPJJ_03739 or IFLNKPJJ_04583 or IFLNKPJJ_02778 | -
NADH dehydrogenase (ubiquinone-8 & 3 protons) (periplasm) | 4 hydron [cytosol] + NADH(2-) [cytosol] + ubiquinone-8 [cytosol] -> 3 hydron [periplasm] + NAD(1-) [cytosol] + ubiquinol-8 [cytosol] | several | 1.6.5.3 | IFLNKPJJ_01572 and IFLNKPJJ_01574 and IFLNKPJJ_01567 and IFLNKPJJ_01569 and IFLNKPJJ_01573 and IFLNKPJJ_01563 and IFLNKPJJ_01575 and IFLNKPJJ_01564 and IFLNKPJJ_01568 and IFLNKPJJ_01570 and IFLNKPJJ_01565 and IFLNKPJJ_01571 and IFLNKPJJ_01566 | -
cytochrome oxidase bd (ubiquinol-8: 2 protons) (periplasm) | 2 hydron [cytosol] + 0.5 dioxygen [cytosol] + ubiquinol-8 [cytosol] -> H2O [cytosol] + 2 hydron [periplasm] + ubiquinone-8 [cytosol] | several | - | (IFLNKPJJ_02807 and IFLNKPJJ_02806) or (IFLNKPJJ_03131 and IFLNKPJJ_03132 and IFLNKPJJ_03130) | -
NADPH Quinone Reductase (Ubiquinone-8) | hydron + NADPH(4-) + ubiquinone-8 -> NADP(3-) + ubiquinol-8 | cytosol | - | IFLNKPJJ_00761 | -
hydrogenase (ubiquinone-8: 2 protons) (periplasm) | dihydrogen [cytosol] + 2 hydron [cytosol] + ubiquinone-8 [cytosol] -> 2 hydron [periplasm] + ubiquinol-8 [cytosol] | several | - | (IFLNKPJJ_02812 and IFLNKPJJ_02811 and IFLNKPJJ_02813) or (IFLNKPJJ_00793 and IFLNKPJJ_00790 and IFLNKPJJ_00791 and IFLNKPJJ_00792) or (IFLNKPJJ_01166 and IFLNKPJJ_01165 and IFLNKPJJ_01164 and IFLNKPJJ_01168 and IFLNKPJJ_01167 and IFLNKPJJ_01169) | -
cytochrome oxidase bo3 (ubiquinol-8: 4 protons) (periplasm) | 4 hydron [cytosol] + 0.5 dioxygen [cytosol] + ubiquinol-8 [cytosol] -> H2O [cytosol] + 4 hydron [periplasm] + ubiquinone-8 [cytosol] | several | - | IFLNKPJJ_03399 and IFLNKPJJ_03400 and IFLNKPJJ_03402 and IFLNKPJJ_03401 | -
formate dehydrogenase (quinone-8) (periplasm) | formate [periplasm] + 2 hydron [cytosol] + ubiquinone-8 [cytosol] -> CO2 [periplasm] + hydron [periplasm] + ubiquinol-8 [cytosol] | several | - | (IFLNKPJJ_04400 and IFLNKPJJ_04398 and IFLNKPJJ_04401) or (IFLNKPJJ_02350 and IFLNKPJJ_02347 and IFLNKPJJ_02348) | -
Formate Dehydrogenase (menaquinone-8) (periplasm) | formate [periplasm] + 2 hydron [cytosol] + menaquinone-8 [cytosol] -> CO2 [periplasm] + hydron [periplasm] + menaquinol-8 [cytosol] | several | - | (IFLNKPJJ_02350 and IFLNKPJJ_02347 and IFLNKPJJ_02348) or (IFLNKPJJ_04400 and IFLNKPJJ_04398 and IFLNKPJJ_04401) | -
pyruvate oxidase | H2O + pyruvate + ubiquinone-8 -> acetate + CO2 + ubiquinol-8 | cytosol | - | IFLNKPJJ_02929 | -
Glucose dehydrogenase (ubiquinone-8 as acceptor) (periplasm) | D-glucopyranose [periplasm] + H2O [periplasm] + ubiquinone-8 [cytosol] -> D-gluconate [periplasm] + hydron [periplasm] + ubiquinol-8 [cytosol] | several | - | IFLNKPJJ_03666 or IFLNKPJJ_02980 | -
L-Lactate dehydrogenase (ubiquinone) | (S)-lactate + ubiquinone-8 -> pyruvate + ubiquinol-8 | cytosol | 1.1.2.3 | (IFLNKPJJ_03515 and IFLNKPJJ_03517 and IFLNKPJJ_03516) or IFLNKPJJ_00142 | -
D-lactate dehydrogenase | (R)-lactate + ubiquinone-8 -> pyruvate + ubiquinol-8 | cytosol | - | IFLNKPJJ_01722 | -
quinol monooxygenase (Ubiquinol-8) | 2 dioxygen + ubiquinol-8 -> 2 hydron + 2 superoxide + ubiquinone-8 | cytosol | - | IFLNKPJJ_00760 | -
succinate dehydrogenase (irreversible) | ubiquinone-8 + succinate(2-) -> fumarate(2-) + ubiquinol-8 | cytosol | - | IFLNKPJJ_03143 and IFLNKPJJ_03142 and IFLNKPJJ_03141 and IFLNKPJJ_03140 | -